Zm_model_may_16_anaerobic_GF_2026_isobutanol (nnguyen3/Zmobilis-OptKnock): Membrane Lipid Metabolism
Organism: Zymomonas mobilis subsp. mobilis ZM4 = ATCC 31821
43 reactions and 8 genes.

reaction | equation | compartment | EC | gene rule | PMID
ACOAD8f: Acyl-CoA dehydrogenase (octadecanoyl-CoA) | Stearoyl-CoA (n-C18:0CoA) + FAD ⇌ FADH2 + Trans-Octadec-2-enoyl-CoA | cytosol | - | - | -
ECOAH8: 3-hydroxyacyl-CoA dehydratase (3-hydroxyoctadecanoyl-CoA) | (S)-3-Hydroxyoctadecanoyl-CoA ⇌ Trans-Octadec-2-enoyl-CoA + H2O | cytosol | 4.2.1.134, 4.2.1.17 | - | -
CTECOAI8: 3-cis-2-trans-enoyl-CoA isomerase | Octadecenoyl-CoA (n-C18:1CoA) ⇌ Trans-Octadec-2-enoyl-CoA | cytosol | 5.3.3.8 | - | -
ACOAD5f: Acyl-CoA dehydrogenase (dodecanoyl-CoA) | Dodecanoyl-CoA (n-C12:0CoA) + FAD ⇌ FADH2 + Trans-Dodec-2-enoyl-CoA | cytosol | 1.3.3.6, 1.3.8.7, 1.3.8.8 | - | -
ECOAH5: 3-hydroxyacyl-CoA dehydratase (3-hydroxydodecanoyl-CoA) | (S)-3-Hydroxydodecanoyl-CoA ⇌ H2O + Trans-Dodec-2-enoyl-CoA | cytosol | 4.2.1.17, 4.2.1.74 | - | -
ACOAD3f: Acyl-CoA dehydrogenase (octanoyl-CoA) | Octanoyl-CoA (n-C8:0CoA) + FAD ⇌ FADH2 + Trans-Oct-2-enoyl-CoA | cytosol | 1.3.3.6, 1.3.8.7, 1.3.8.8 | - | -
ECOAH3: 3-hydroxyacyl-CoA dehydratase (3-hydroxyoctanoyl-CoA) | (S)-3-Hydroxyoctanoyl-CoA ⇌ H2O + Trans-Oct-2-enoyl-CoA | cytosol | 4.2.1.17, 4.2.1.74 | - | -
ACOAD2f: Acyl-CoA dehydrogenase (hexanoyl-CoA) | Hexanoyl-CoA (n-C6:0CoA) + FAD ⇌ FADH2 + Trans-Hex-2-enoyl-CoA | cytosol | 1.3.99.3 | - | -
ECOAH2: 3-hydroxyacyl-CoA dehydratase (3-hydroxyhexanoyl-CoA) | (S)-3-Hydroxyhexanoyl-CoA ⇌ Trans-Hex-2-enoyl-CoA + H2O | cytosol | 4.2.1.17, 4.2.1.74 | - | -
ACOAD4f: Acyl-CoA dehydrogenase (decanoyl-CoA) | Decanoyl-CoA (n-C10:0CoA) + FAD ⇌ FADH2 + Trans-Dec-2-enoyl-CoA | cytosol | 1.3.99.3 | - | -
ECOAH4: 3-hydroxyacyl-CoA dehydratase (3-hydroxydecanoyl-CoA) | (S)-3-Hydroxydecanoyl-CoA ⇌ Trans-Dec-2-enoyl-CoA + H2O | cytosol | 4.2.1.17, 4.2.1.74 | - | -
ACOAD6f: Acyl-CoA dehydrogenase (tetradecanoyl-CoA) | Tetradecanoyl-CoA (n-C14:0CoA) + FAD ⇌ FADH2 + Trans-Tetradec-2-enoyl-CoA | cytosol | 1.3.3.6, 1.3.8.7, 1.3.8.8 | - | -
ECOAH6: 3-hydroxyacyl-CoA dehydratase (3-hydroxytetradecanoyl-CoA) | (S)-3-Hydroxytetradecanoyl-CoA ⇌ H2O + Trans-Tetradec-2-enoyl-CoA | cytosol | 4.2.1.17, 4.2.1.74 | - | -
CTECOAI6: 3-cis-2-trans-enoyl-CoA isomerase | Tetradecenoyl-CoA (n-C14:1CoA) ⇌ Trans-Tetradec-2-enoyl-CoA | cytosol | 5.3.3.8 | - | -
HACD8: 3-hydroxyacyl-CoA dehydrogenase (3-oxooctadecanoyl-CoA), peroxisomal | H+ + 3-Oxooctadecanoyl-CoA + NADH ⇌ (S)-3-Hydroxyoctadecanoyl-CoA + NAD+ | cytosol | 1.1.1.35 | - | -
ACACT8r: Acetyl-CoA acyltransferase (hexadecanoyl-CoA), (r) | 3-Oxooctadecanoyl-CoA + CoA ⇌ Acetyl-CoA + Palmitoyl-CoA (n-C16:0CoA) | cytosol | - | - | -
ACCOAC: Acetyl-CoA carboxylase | Acetyl-CoA + ATP + Bicarbonate → H+ + ADP + Phosphate + Malonyl CoA | cytosol | 6.4.1.2 | ZMO1_ZMO0736 or ZMO1_ZMO0735 or ZMO1_ZMO1617 | -
MCOATA: Malonyl-CoA-ACP transacylase | Malonyl CoA + Acyl carrier protein ⇌ Malonyl-[acyl-carrier protein] + CoA | cytosol | 2.3.1.-, 2.3.1.0, 2.3.1.39 | ZMO1_ZMO1223 or ZMO1_ZMO1279 | -
KAS14: Beta-ketoacyl-ACP synthase | H+ + Acetyl-ACP + Malonyl-[acyl-carrier protein] → Acetoacetyl-ACP + CO2 + Acyl carrier protein | cytosol | 2.3.1.-, 2.3.1.179, 2.3.1.180 | ZMO1_ZMO1278 or ZMO1_ZMO1278 | -
ACOATA: Acetyl-CoA ACP transacylase | Acetyl-CoA + Acyl carrier protein ⇌ Acetyl-ACP + CoA | cytosol | 2.3.1.-, 2.3.1.179, 2.3.1.180 | ZMO1_ZMO1278 or ZMO1_ZMO1899 | -
MACPD: Malonyl-ACP decarboxylase | H+ + Malonyl-[acyl-carrier protein] → Acetyl-ACP + CO2 | cytosol | 2.3.1, 4.1.1.87 | ZMO1_ZMO1278 | -
KAS15: Beta-ketoacyl-ACP synthase (2) | H+ + Acetyl-CoA + Malonyl-[acyl-carrier protein] → Acetoacetyl-ACP + CoA + CO2 | cytosol | 2.3.1.180 | ZMO1_ZMO1899 | -
ACACT7r: Acetyl-CoA C-acyltransferase (tetradecanoyl-CoA) (r) | Acetyl-CoA + Tetradecanoyl-CoA (n-C14:0CoA) ⇌ 3-Oxohexadecanoyl-CoA + CoA | cytosol | 2.3.1.155, 2.3.1.16, 2.3.1.9 | ZMO1_ZMO1278 | -
HACD7: 3-hydroxyacyl-CoA dehydrogenase (3-oxohexadecanoyl-CoA) | 3-Oxohexadecanoyl-CoA + H+ + NADH ⇌ NAD+ + (S)-3-Hydroxyhexadecanoyl-CoA | cytosol | 1.1.1.211, 1.1.1.35 | - | -
ECOAH7: 3-hydroxyacyl-CoA dehydratase (3-hydroxyhexadecanoyl-CoA) | (S)-3-Hydroxyhexadecanoyl-CoA ⇌ H2O + Trans-Hexadec-2-enoyl-CoA | cytosol | 4.2.1.17, 4.2.1.74 | - | -
ACOAD7f: Acyl-CoA dehydrogenase (hexadecanoyl-CoA) | Palmitoyl-CoA (n-C16:0CoA) + FAD ⇌ FADH2 + Trans-Hexadec-2-enoyl-CoA | cytosol | 1.3.3.6, 1.3.8.7, 1.3.8.8 | - | -
CTECOAI7: 3-cis-2-trans-enoyl-CoA isomerase | Hexadecenoyl-CoA (n-C16:1CoA) ⇌ Trans-Hexadec-2-enoyl-CoA | cytosol | 5.3.3.8 | - | -
ACACT2r: Acetyl-CoA C-acyltransferase (butanoyl-CoA) (r) | Acetyl-CoA + Butanoyl-CoA ⇌ 3-Oxohexanoyl-CoA + CoA | cytosol | 2.3.1.16, 2.3.1.9 | ZMO1_ZMO1278 | -
HACD2: 3-hydroxyacyl-CoA dehydrogenase (3-oxohexanoyl-CoA) | H+ + 3-Oxohexanoyl-CoA + NADH ⇌ NAD+ + (S)-3-Hydroxyhexanoyl-CoA | cytosol | 1.1.1.211, 1.1.1.35 | - | -
ACACT3r: Acetyl-CoA C-acyltransferase (hexanoyl-CoA) (r) | Acetyl-CoA + Hexanoyl-CoA (n-C6:0CoA) ⇌ 3-Oxooctanoyl-CoA + CoA | cytosol | 2.3.1.9 | ZMO1_ZMO1278 | -
HACD3: 3-hydroxyacyl-CoA dehydrogenase (3-oxooctanoyl-CoA) | H+ + 3-Oxooctanoyl-CoA + NADH ⇌ NAD+ + (S)-3-Hydroxyoctanoyl-CoA | cytosol | 1.1.1.211, 1.1.1.35 | - | -
ACACT4r: Acetyl-CoA C-acyltransferase (octanoyl-CoA) (r) | Acetyl-CoA + Octanoyl-CoA (n-C8:0CoA) ⇌ 3-Oxodecanoyl-CoA + CoA | cytosol | 2.3.1.16, 2.3.1.9 | ZMO1_ZMO1278 | -
HACD4: 3-hydroxyacyl-CoA dehydrogenase (3-oxodecanoyl-CoA) | H+ + 3-Oxodecanoyl-CoA + NADH ⇌ NAD+ + (S)-3-Hydroxydecanoyl-CoA | cytosol | 1.1.1.211, 1.1.1.35 | - | -
ACACT5r: Acetyl-CoA C-acyltransferase (decanoyl-CoA) (r) | Acetyl-CoA + Decanoyl-CoA (n-C10:0CoA) ⇌ 3-Oxododecanoyl-CoA + CoA | cytosol | 2.3.1.9 | ZMO1_ZMO1278 | -
HACD5: 3-hydroxyacyl-CoA dehydrogenase (3-oxododecanoyl-CoA) | H+ + 3-Oxododecanoyl-CoA + NADH ⇌ NAD+ + (S)-3-Hydroxydodecanoyl-CoA | cytosol | 1.1.1.211, 1.1.1.35 | - | -
ACACT6r: Acetyl-CoA C-acyltransferase (dodecanoyl-CoA) (r) | Acetyl-CoA + Dodecanoyl-CoA (n-C12:0CoA) ⇌ 3-Oxotetradecanoyl-CoA + CoA | cytosol | 2.3.1.16, 2.3.1.9 | ZMO1_ZMO1278 | -
HACD6: 3-hydroxyacyl-CoA dehydrogenase (3-oxotetradecanoyl-CoA) | H+ + 3-Oxotetradecanoyl-CoA + NADH ⇌ NAD+ + (S)-3-Hydroxytetradecanoyl-CoA | cytosol | 1.1.1.211, 1.1.1.35 | - | -
ACACT1r: Acetyl-CoA C-acetyltransferase | 2 Acetyl-CoA ⇌ Acetoacetyl-CoA + CoA | cytosol | 2.3.1.9 | ZMO1_ZMO1278 | -
HACD1: 3-hydroxyacyl-CoA dehydrogenase (acetoacetyl-CoA) | H+ + Acetoacetyl-CoA + NADH ⇌ (S)-3-Hydroxybutanoyl-CoA + NAD+ | cytosol | 1.1.1.35 | - | -
ECOAH1: 3-hydroxyacyl-CoA dehydratase (3-hydroxybutanoyl-CoA) | (S)-3-Hydroxybutanoyl-CoA ⇌ H2O + Crotonoyl-CoA | cytosol | 4.2.1.150, 4.2.1.17, 4.2.1.55 | - | -
ACOAD1fr: Acyl-CoA dehydrogenase (butanoyl-CoA) | FADH2 + Crotonoyl-CoA → Butanoyl-CoA + FAD | cytosol | - | ZMO1_ZMO0485 | -
ACOAD1f: Acyl-CoA dehydrogenase (butanoyl-CoA) | Butanoyl-CoA + FAD → FADH2 + Crotonoyl-CoA | cytosol | 1.3.3.6, 1.3.8.1, 1.3.8.7 | - | -
ACOXT: Acetyl-CoA:oxalate CoA-transferase | Acetyl-CoA + Oxalate ⇌ Acetate + Oxalyl-CoA | cytosol | - | - | -